Organism: Rattus norvegicus
Category: Metabolic
Propagated by homology from PW022410

Description:
A triglyceride (TG, triacylglycerol, TAG, or triacylglyceride) is an ester derived from glycerol and three fatty acids. Triglycerides are the main constituents of body fat in humans and other animals, as well as vegetable fat. They are also present in the blood to enable the bidirectional transference of adipose fat and blood glucose from the liver, and are a major component of human skin oils. (Wikipedia) De novo biosynthesis of triglycerides is also known as the phosphatidic acid pathway, and it is mainly associated with the liver and adipose tissue. All membrane-localized enzymes are coloured dark green in the image. First, dihydroxyacetone phosphate (or glycerone phosphate) from glycolysis is used by the cytosolic enzyme glycerol-3-phosphate dehydrogenase [NAD(+)] to synthesize sn-glycerol 3-phosphate. Second, the mitochondrial outer membrane enzyme glycerol-3-phosphate acyltransferase esterifies an acyl-group to the sn-1 position of sn-glycerol 3-phosphate to form 1-acyl-sn-glycerol 3-phosphate (lysophosphatidic acid or LPA). The next three steps are localized to the endoplasmic reticulum membrane. The enzyme 1-acyl-sn-glycerol-3-phosphate acyltransferase converts LPA into phosphatidic acid (1,2-diacyl-sn-glycerol 3-phosphate) by esterifying an acyl-group to the sn-2 position of the glycerol backbone. Next, magnesium-dependent phosphatidate phosphatase catalyzes the conversion of phosphatidic acid into diacylglycerol. Last, the enzyme diacylglycerol O-acyltransferase synthesizes triacylglycerol from diacylglycerol and a fatty acyl-CoA.

Reactions among these elements:
1. Dihydroxyacetone phosphate + NADH => Glycerol 3-phosphate + NAD; catalyst: Glycerol-3-phosphate dehydrogenase [NAD(+)], cytoplasmic
2. Palmitoleyl-CoA + Glycerol 3-phosphate => Coenzyme A + LysoPA(16:1(9Z)/0:0); catalyst: Glycerol-3-phosphate acyltransferase (Gpat2), glycerol-3-phosphate acyltransferase
3. LysoPA(16:1(9Z)/0:0) + Osbondoyl-CoA => Coenzyme A + PA(16:1(9Z)/22:5(4Z,7Z,10Z,13Z,16Z)); catalyst: 1-Acyl-sn-glycerol-3-phosphate acyltransferase
4. PA(16:1(9Z)/22:5(4Z,7Z,10Z,13Z,16Z)) + Water => DG(16:1(9Z)/22:5(4Z,7Z,10Z,13Z,16Z)/0:0) + Phosphate; catalyst: Phosphatidate phosphatase
5. DG(16:1(9Z)/22:5(4Z,7Z,10Z,13Z,16Z)/0:0) + Gondoyl-CoA => TG(16:1(9Z)/22:5(4Z,7Z,10Z,13Z,16Z)/20:1(11Z)) + Coenzyme A; catalyst: Diacylglycerol O-acyltransferase

Proteins:
Glycerol-3-phosphate dehydrogenase [NAD(+)], cytoplasmic (Gpd1, Q5I0F4)

Metabolites:
Coenzyme A; DG(16:1(9Z)/22:5(4Z,7Z,10Z,13Z,16Z)/0:0); Dihydroxyacetone phosphate; Glycerol 3-phosphate; Gondoyl-CoA; Hydrogen Ion; LysoPA(16:1(9Z)/0:0); NAD; NADH; Osbondoyl-CoA; PA(16:1(9Z)/22:5(4Z,7Z,10Z,13Z,16Z)); Palmitoleyl-CoA; Phosphate; TG(16:1(9Z)/22:5(4Z,7Z,10Z,13Z,16Z)/20:1(11Z)); Water

Pathway: De Novo Triacylglycerol Biosynthesis TG(16:1(9Z)/22:5(4Z,7Z,10Z,13Z,16Z)/20:1(11Z)) (PW172581)